72759.16 (emmamglass/PATHGENN): Glycerophospholipid metabolism
Organism: Staphylococcus aureus
16 reactions and 20 genes.
The model file names no subsystems; reactions are grouped by the subsystem or pathway that their identifiers have in BiGG, VMH, KEGG or MetaCyc, so a group may be only a fragment of its pathway.
Gene identifiers with a prefix, such as tbd:Tbd_1474, appear to be sequence matches in KEGG and can belong to other species.

1. Phosphatidylcholine phosphatidohydrolase (rxn05963_c), EC 3.1.4.4
   Lecithin + H2O ⇌ Choline + H+ + 1,2-diacyl-sn-glycerol 3-phosphate  (cytosol)
   Genes: tbd:Tbd_1474

2. Phosphatidylethanolamine phosphatidohydrolase (rxn06086_c), EC 3.1.4.4
   Phosphatidylethanolamine + H2O ⇌ 1,2-diacyl-sn-glycerol 3-phosphate + H+ + Aminoethanol  (cytosol)
   Genes: tbd:Tbd_1474

3. CTP:phosphatidate cytidyltransferase (rxn06043_c), EC 2.7.7.41
   CTP + 1,2-diacyl-sn-glycerol 3-phosphate ⇌ CDP-diacylglycerol + PPi  (cytosol)
   Genes: sau:SA1104

4. CDPdiacylglycerol:sn-glycerol-3-phosphate 3-phosphatidyltransferase (rxn06045_c), EC 2.7.8.5
   Glycerol-3-phosphate + CDP-diacylglycerol ⇌ Phosphatidylglycerophosphate + CMP + H+  (cytosol)
   Genes: sau:SA1126

5. Phosphatidylglycerophosphate phosphohydrolase (rxn06080_c), EC 3.1.3.27
   H2O + Phosphatidylglycerophosphate ⇌ Phosphate + Phosphatidylglycerol  (cytosol)
   Genes: pit:PIN17_A0288

6. cardiolipin synthase (rxn07267_c), EC 2.7.8.-
   2 Phosphatidylglycerol ⇌ Cardiolipin + Glycerol  (cytosol)
   Genes: sah:SaurJH1_1406 or sau:SA1891

7. Phosphatidylglycerol cholinephosphohydrolase (rxn06079_c), EC 3.1.4.3
   Phosphatidylglycerol + H2O ⇌ H+ + Glycerol-3-phosphate + 1,2-Diacyl-sn-glycerol  (cytosol)
   Genes: suf:SARLGA251_18220 or sam:MW1940

8. RXN-6841 (rxn28327_c), EC 1.1.5.3, 1.1.99.5
   FAD + Glycerol-3-phosphate ⇌ Glycerone-phosphate + FADH2  (cytosol)
   Genes: sau:SA1142

9. 1.1.1.8-RXN (rxn37873_c), EC 1.1.1.94
   NAD + Glycerol-3-phosphate ⇌ NADH + H+ + Glycerone-phosphate  (cytosol)
   Genes: sau:SA1306

10. Glycerol-3-Phosphate Dehydrogenase (Nad(P)+)-(Nadp) (rxn31786_c), EC 1.1.1.94
   NADP + Glycerol-3-phosphate ⇌ NADPH + H+ + Glycerone-phosphate  (cytosol)
   Genes: sau:SA1306

11. CTP:sn-glycerol-3-phosphate cytidylyltransferase (rxn00621_c), EC 2.7.7.39
   CTP + Glycerol-3-phosphate ⇌ CDPglycerol + PPi  (cytosol)
   Genes: sau:SA0597

12. Geranylgeranyl Diphosphate:Sn-Glyceryl Phosphate Geranylgeranyltransferase (rxn11998_c), EC 2.5.1.41
   Geranylgeranyl diphosphate + Glycerol-3-phosphate → sn-3-O-(Geranylgeranyl)glycerol 1-phosphate + PPi + H+  (cytosol)
   Genes: mez:Mtc_2486

13. Phosphatidylethanolamine Ethanolaminephosphohydrolase (rxn06087_c), EC 3.1.4.3
   H2O + Phosphatidylethanolamine ⇌ Phosphoethanolamine + H+ + 1,2-Diacyl-sn-glycerol  (cytosol)
   Genes: suf:SARLGA251_18220 or sam:MW1940

14. Glycerophosphodiester phosphodiesterase (Glycerophosphoethanolamine) (rxn29959_c), EC 3.1.4.2, 3.1.4.46
   Glycerophosphoethanolamine + H2O → H+ + Glycerol-3-phosphate + Aminoethanol  (cytosol)
   Genes: sau:SA0820 or sah:SaurJH1_0218 or sau:SA0969 or sah:SaurJH1_1811 or bcf:bcf_13095

15. Sn-Glycero-3-Phosphocholine Glycerophosphohydrolase (rxn33398_c), EC 3.1.4.2, 3.1.4.46
   Glycerophosphocholine + H2O → H+ + Glycerol-3-phosphate + Choline  (cytosol)
   Genes: sau:SA0820 or sah:SaurJH1_0218 or sau:SA0969 or sah:SaurJH1_1811 or bcf:bcf_13095

16. Phsophatidyl-L-serine carboxy-lyase (rxn06090_c), EC 4.1.1.65
   ps_BS + H+ ⇌ CO2 + Phosphatidylethanolamine  (cytosol)
   Genes: tth:TT_C0815 or lst:LSS_02669 or lbl:LBL_1850

Genes: sau:SA1142, tbd:Tbd_1474, sah:SaurJH1_1406, sau:SA1891, sau:SA0820, sah:SaurJH1_0218, sau:SA0969, sah:SaurJH1_1811, bcf:bcf_13095, sau:SA1104, sau:SA1126, sau:SA0597, tth:TT_C0815, lst:LSS_02669, lbl:LBL_1850, pit:PIN17_A0288, suf:SARLGA251_18220, sam:MW1940, mez:Mtc_2486, sau:SA1306